One subsystem of AGORA2 Streptococcus agalactiae BSU174, a genome-scale metabolic model of Streptococcus agalactiae BSU174, version 2.01: 20 reactions and 2 genes.

1. Chorismate pyruvate lyase, EC 4.1.3.40
   chorismate -> 4-hydroxybenzoate + Pyruvate  (cytosol)

2. Hydroxybenzoate octaprenyltransferase, EC 2.5.1.39
   4-hydroxybenzoate + all-trans-Octaprenyl diphosphate -> 3-Octaprenyl-4-hydroxybenzoate + Diphosphate  (cytosol)

3. Octaprenyl-hydroxybenzoate decarboxylase, EC 4.1.1.-
   3-Octaprenyl-4-hydroxybenzoate + H+ -> 2-Octaprenylphenol + CO2  (cytosol)

4. 2-Octaprenylphenol hydroxylase (anaerobic)
   2-Octaprenylphenol + 2 ATP + 3 H2O + NAD+ -> 2-Octaprenyl-6-hydroxyphenol + 2 ADP + 3 H+ + NADH + 2 phosphate  (cytosol)

5. 2-octaprenyl-6-hydroxyphenol methylase, EC 2.1.1.222, 2.1.1.64
   2-Octaprenyl-6-hydroxyphenol + S-Adenosyl-L-methionine -> 2-Octaprenyl-6-methoxyphenol + S-Adenosyl-L-homocysteine + H+  (cytosol)

6. 2-octaprenyl-6-methoxyphenol hydroxylase (anaerobic), EC 1.14.13.-
   2-Octaprenyl-6-methoxyphenol + 2 ATP + 3 H2O + NAD+ -> 2-Octaprenyl-6-methoxy-1,4-benzoquinol + 2 ADP + 3 H+ + NADH + 2 phosphate  (cytosol)

7. 2-Octaprenyl-6-methoxy-benzoquinol methylase, EC 2.1.1.201
   2-Octaprenyl-6-methoxy-1,4-benzoquinol + S-Adenosyl-L-methionine -> 2-Octaprenyl-3-methyl-6-methoxy- 1,4-benzoquinol + S-Adenosyl-L-homocysteine + H+  (cytosol)

8. 2-Octaprenyl-3-methyl-6-methoxy-1,4-benzoquinol hydroxylase (anaerobic), EC 1.14.13.-
   2-Octaprenyl-3-methyl-6-methoxy- 1,4-benzoquinol + 2 ATP + 3 H2O + NAD+ -> 2-Octaprenyl-3-methyl-5-hydroxy-6-methoxy-1,4-benzoquinol + 2 ADP + 3 H+ + NADH + 2 phosphate  (cytosol)

9. 3-Dimethylubiquinonol 3-methyltransferase, EC 2.1.1.64
   2-Octaprenyl-3-methyl-5-hydroxy-6-methoxy-1,4-benzoquinol + S-Adenosyl-L-methionine -> S-Adenosyl-L-homocysteine + H+ + Ubiquinol-8  (cytosol)

10. S-adenosylmethione:2-demthylmenaquinone methyltransferase (menaquinone 7), reversed, EC 2.1.1.163
   S-Adenosyl-L-homocysteine + H+ + Menaquinone 7 -> 2-Demethylmenaquinone 7 + S-Adenosyl-L-methionine  (cytosol)

11. 1,4-dihydroxy-2-naphthoate polyprenyltransferase, EC 2.5.1.74
   2-Demethylmenaquinone 7 + CO2 + NADH + Diphosphate -> 1,4-Dihydroxy-2-naphthoate + all-trans-Heptaprenyl diphosphate + NAD+  (cytosol)

12. 1,4-dihydroxy-2-naphthoate octaprenyltransferase (EC 2.5.1.74)
   1,4-Dihydroxy-2-naphthoate + Phytyl diphosphate <-> CO2 + Demethylphylloquinone + H+ + Diphosphate  (cytosol)
   Genes: QOR44_RS08485 [WP_000174552.1]

13. 1,4-dihydroxy-2-naphthoate octaprenyltransferase
   1,4-Dihydroxy-2-naphthoate + all-trans-Octaprenyl diphosphate -> 2-Demethylmenaquinone 8 + CO2 + H+ + Diphosphate  (cytosol)
   Genes: 1105234.3.1478.peg

14. S-adenosylmethione:2-demthylmenaquinone methyltransferase (menaquinone 8)
   2-Demethylmenaquinone 8 + S-Adenosyl-L-methionine -> S-Adenosyl-L-homocysteine + H+ + Menaquinone 8  (cytosol)

15. 1,4-dihydroxy-2-naphthoate octaprenyltransferase, EC 2.5.1.74
   1,4-Dihydroxy-2-naphthoate + H+ + all-trans-Octaprenyl diphosphate -> 2-Demethylmenaquinol 8 + CO2 + Diphosphate  (cytosol)
   Genes: QOR44_RS08485 [WP_000174552.1]

16. 2 succinyl 6 hydroxy 2 4 cyclohexadiene 1 carboxylate synthase, EC 4.2.99.20, 2.2.1.9
   2-Oxoglutarate + H+ + Isochorismate <-> 2-Succinyl-6-hydroxy-2,4-cyclohexadiene-1-carboxylate + CO2 + Pyruvate  (cytosol)

17. O-succinylbenzoate-CoA synthase, EC 4.2.1.-
   2-Succinyl-6-hydroxy-2,4-cyclohexadiene-1-carboxylate -> H2O + o-Succinylbenzoate  (cytosol)

18. o-succinylbenzoate-CoA ligase, EC 6.2.1.26
   ATP + CoA + o-Succinylbenzoate -> AMP + Diphosphate + O-Succinylbenzoyl-CoA  (cytosol)

19. naphthoate synthase, EC 4.1.3.36
   O-Succinylbenzoyl-CoA -> CoA + 1,4-Dihydroxy-2-naphthoate  (cytosol)

20. isochorismate synthase, EC 5.4.99.6
   chorismate <-> Isochorismate  (cytosol)

Subsystem: Ubiquinone and other terpenoid-quinone biosynthesis